A KEGG organism pathway
Organism: Pseudoxanthomonas suwonensis J1 (Prokaryotes > Bacteria > other Gammaproteobacteria > Pseudoxanthomonas) (part 7 of 7)
Genes are placed on KEGG's reference pathway by orthology. The organism may not use every step.

[Further reactions]
* 4-Aminobutyraldehyde <=> 4-Aminobutanoate. 4-Aminobutyraldehyde + NAD+ + H2O <=> 4-Aminobutanoate + NADH + H+ (R02549, EC 1.2.1.-). Catalysed by 4-guanidinobutyraldehyde dehydrogenase / NAD-dependent aldehyde dehydrogenase: WQ53_02590.
* Putrescine <=> 4-Aminobutyraldehyde. Putrescine + Pyruvate <=> 4-Aminobutyraldehyde + L-Alanine (R08714, EC 2.6.1.113). Catalysed by putrescine---pyruvate transaminase: WQ53_02390.
* 3,4-Dihydroxymandelaldehyde <=> 3,4-Dihydroxyphenylethyleneglycol. 3,4-Dihydroxyphenylethyleneglycol + NAD+ <=> 3,4-Dihydroxymandelaldehyde + NADH + H+ (R04880, EC 1.1.1.1). Catalysed by S-(hydroxymethyl)glutathione dehydrogenase / alcohol dehydrogenase: WQ53_09655; alcohol dehydrogenase, propanol-preferring: WQ53_08350.
* Creatinine <=> N-Methylhydantoin. Creatinine + H2O <=> N-Methylhydantoin + Ammonia (R02922, EC 3.5.4.21). Catalysed by cytosine/creatinine deaminase: WQ53_06555.
* L-Glutamate 5-semialdehyde <=> L-Glutamate. L-Glutamate 5-semialdehyde + NAD+ + H2O <=> L-Glutamate + NADH + H+ (R00245, EC 1.2.1.88). Catalysed by RHH-type transcriptional regulator, proline utilization regulon repressor / proline dehydrogenase / delta 1-pyrroline-5-carboxylate dehydrogenase: WQ53_06975.
* 3'-Phosphoadenylyl sulfate <=> Adenylyl sulfate. 3'-Phosphoadenylyl sulfate + H2O <=> Adenylyl sulfate + Orthophosphate (R00508, EC 3.1.3.7). Catalysed by 3'(2'), 5'-bisphosphate nucleotidase: WQ53_11995.
* Lactose <=> alpha-D-Glucose + D-Galactose. Lactose + H2O <=> alpha-D-Glucose + D-Galactose (R01678, EC 3.2.1.23). Catalysed by beta-galactosidase: WQ53_05890.
* sn-Glycerol 3-phosphate <=> Glycerone phosphate. sn-Glycerol 3-phosphate + NAD+ <=> Glycerone phosphate + NADH + H+ (R00842, EC 1.1.1.94). Catalysed by glycerol-3-phosphate dehydrogenase (NAD(P)+): WQ53_07345.
* sn-Glycerol 3-phosphate <=> Glycerone phosphate. sn-Glycerol 3-phosphate + NADP+ <=> Glycerone phosphate + NADPH + H+ (R00844, EC 1.1.1.94). Catalysed by glycerol-3-phosphate dehydrogenase (NAD(P)+): WQ53_07345.
* 1-Organyl-2-lyso-sn-glycero-3-phosphocholine <=> 1-Radyl-2-acyl-sn-glycero-3-phosphocholine. 1-Radyl-2-acyl-sn-glycero-3-phosphocholine + H2O <=> 1-Organyl-2-lyso-sn-glycero-3-phosphocholine + Carboxylate (R07387, EC 3.1.1.4). Catalysed by phospholipase A1/A2: WQ53_14645.
* 1,2-Diacyl-sn-glycerol <=> Phosphatidate. ATP + 1,2-Diacyl-sn-glycerol <=> ADP + Phosphatidate (R02240, EC 2.7.1.107). Catalysed by diacylglycerol kinase (ATP): WQ53_04395.
* N-Acetyl-D-glucosamine 6-phosphate <=> D-Glucosamine 6-phosphate. N-Acetyl-D-glucosamine 6-phosphate + H2O <=> D-Glucosamine 6-phosphate + Acetate (R02059, EC 3.5.1.25). Catalysed by N-acetylglucosamine-6-phosphate deacetylase: WQ53_06780.
* 3-(Methylthio)propanoate <=> 1,2-Dihydroxy-5-(methylthio)pent-1-en-3-one. 1,2-Dihydroxy-5-(methylthio)pent-1-en-3-one + Oxygen <=> 3-(Methylthio)propanoate + Formate + CO (R07363, EC 1.13.11.53). Catalysed by 1,2-dihydroxy-3-keto-5-methylthiopentene dioxygenase: WQ53_14315.
* Phytic acid <=> D-myo-Inositol 1,2,4,5,6-pentakisphosphate. Phytic acid + H2O <=> D-myo-Inositol 1,2,4,5,6-pentakisphosphate + Orthophosphate (R03371, EC 3.1.3.8). Catalysed by 3-phytase: WQ53_12130, WQ53_13905.
* Globotriaosylceramide <=> Globoside. H2O + Globoside <=> N-Acetyl-D-galactosamine + Globotriaosylceramide (R05963, EC 3.2.1.52). Catalysed by hexosaminidase: WQ53_05645, WQ53_06810, WQ53_10285.
* GM3 <=> GM2. GM2 + H2O <=> GM3 + N-Acetyl-D-galactosamine (R06004, EC 3.2.1.52). Catalysed by hexosaminidase: WQ53_05645, WQ53_06810, WQ53_10285.
* 5-Dehydro-4-deoxy-D-glucuronate <=> (4S)-4,6-Dihydroxy-2,5-dioxohexanoate (R04383, EC 5.3.1.17). Catalysed by 4-deoxy-L-threo-5-hexosulose-uronate ketol-isomerase: WQ53_07960.
* CDP-diacylglycerol <=> Phosphatidylglycerophosphate. CDP-diacylglycerol + sn-Glycerol 3-phosphate <=> CMP + Phosphatidylglycerophosphate (R01801, EC 2.7.8.5). Catalysed by CDP-diacylglycerol---glycerol-3-phosphate 3-phosphatidyltransferase: WQ53_00670.
* Cardiolipin <=> Phosphatidylglycerol. 2 Phosphatidylglycerol <=> Cardiolipin + Glycerol (R07390, EC 2.7.8.-). Catalysed by cardiolipin synthase A/B: WQ53_08015, WQ53_09070.
* Cardiolipin <=> Phosphatidylglycerol. Phosphatidylglycerol + Phosphatidylethanolamine <=> Cardiolipin + Ethanolamine (R11062, EC 2.7.8.-). Catalysed by cardiolipin synthase C: WQ53_01435, WQ53_15865.
* D-Glucose 6-phosphate <=> D-Glucose. ATP + D-Glucose <=> ADP + D-Glucose 6-phosphate (R00299, EC 2.7.1.2). Catalysed by glucokinase: WQ53_00880, WQ53_06800.
* D-Glucose 6-phosphate <=> D-Fructose 6-phosphate (R00771, EC 5.3.1.9). Catalysed by glucose-6-phosphate isomerase: WQ53_13400.
* Lactosylceramide <=> Glucosylceramide. Lactosylceramide + H2O <=> Glucosylceramide + D-Galactose (R03355, EC 3.2.1.23). Catalysed by beta-galactosidase: WQ53_05890.
* Lactosylceramide sulfate <=> Gangliotriaosylceramide-II3 sulfate. Gangliotriaosylceramide-II3 sulfate + H2O <=> Lactosylceramide sulfate + N-Acetyl-D-galactosamine (R12963, EC 3.2.1.52). Catalysed by hexosaminidase: WQ53_05645, WQ53_06810, WQ53_10285.
* Glutathione <=> Cys-Gly. Glutathione + H2O <=> Cys-Gly + L-Glutamate (R00494, EC 3.4.19.13). Catalysed by gamma-glutamyltranspeptidase / glutathione hydrolase: WQ53_05090, WQ53_13880.
* Cys-Gly <=> Glycine + L-Cysteine. Cys-Gly + H2O <=> L-Cysteine + Glycine (R00899, EC 3.4.11.1). Catalysed by leucyl aminopeptidase: WQ53_11320.
* Glutathione <=> (5-L-Glutamyl)-L-amino acid. Glutathione + L-Amino acid <=> Cys-Gly + (5-L-Glutamyl)-L-amino acid (R01262, EC 2.3.2.2). Catalysed by gamma-glutamyltranspeptidase / glutathione hydrolase: WQ53_05090, WQ53_13880.
* Glutathione <=> R-S-Glutathione. RX + Glutathione <=> Halide + R-S-Glutathione (R03522, EC 2.5.1.18). Catalysed by glutathione S-transferase: WQ53_00115, WQ53_09995, WQ53_10035, WQ53_14630, WQ53_14700.
* R-S-Glutathione <=> R-S-Cysteinylglycine. R-S-Glutathione + H2O <=> R-S-Cysteinylglycine + L-Glutamate (R03916, EC 2.3.2.2). Catalysed by gamma-glutamyltranspeptidase / glutathione hydrolase: WQ53_05090, WQ53_13880.
* R-S-Cysteinylglycine <=> S-Substituted L-cysteine. R-S-Cysteinylglycine + H2O <=> S-Substituted L-cysteine + Glycine (R04951, EC 3.4.11.1). Catalysed by leucyl aminopeptidase: WQ53_11320.
* Glutathione disulfide <=> Glutathione. 2 Glutathione + NADP+ <=> Glutathione disulfide + NADPH + H+ (R00115, EC 1.8.1.7). Catalysed by glutathione reductase (NADPH): WQ53_02955.
* Glutathione disulfide <=> Glutathione. Hydrogen peroxide + 2 Glutathione <=> Glutathione disulfide + 2 H2O (R00274, EC 1.11.1.9). Catalysed by glutathione peroxidase: WQ53_00425, WQ53_14545.
* Glutathione disulfide <=> Glutathione. 2 Glutathione + ROOH <=> Glutathione disulfide + H2O + ROH (R12578, EC 1.11.1.27). Catalysed by glutaredoxin/glutathione-dependent peroxiredoxin: WQ53_14405.
* Peptide <=> L-Proline. Peptide + H2O <=> L-Proline + Peptide (R00135, EC 3.4.11.5). Catalysed by proline iminopeptidase: WQ53_04015.
* 4-Hydroxy-2-oxoglutarate <=> Glyoxylate. 4-Hydroxy-2-oxoglutarate <=> Pyruvate + Glyoxylate (R00470, EC 4.1.3.42). Catalysed by 2-dehydro-3-deoxyphosphogluconate aldolase / (4S)-4-hydroxy-2-oxoglutarate aldolase: WQ53_00895.
* L-Asparagine <=> L-Aspartate. L-Asparagine + H2O <=> L-Aspartate + Ammonia (R00485, EC 3.5.1.1). Catalysed by L-asparaginase: WQ53_03935; L-asparaginase / beta-aspartyl-peptidase: WQ53_07010.
* L-Asparagine <=> L-Aspartate. ATP + L-Aspartate + L-Glutamine + H2O <=> AMP + Diphosphate + L-Asparagine + L-Glutamate (R00578, EC 6.3.5.4). Catalysed by asparagine synthase (glutamine-hydrolysing): asnB (WQ53_12855).
* ITP <=> IMP. ITP + H2O <=> IMP + Diphosphate (R00720, EC 3.6.1.66). Catalysed by XTP/dITP diphosphohydrolase: WQ53_04450; nucleoside triphosphate diphosphatase: WQ53_12000.
* ITP <=> IDP. ATP + IDP <=> ADP + ITP (R00722, EC 2.7.4.6). Catalysed by nucleoside-diphosphate kinase: WQ53_00290.
* Ethanol <=> Acetaldehyde. Ethanol + NADP+ <=> Acetaldehyde + NADPH + H+ (R00746, EC 1.1.1.2). Catalysed by alcohol/geraniol dehydrogenase (NADP+): WQ53_09835.
* Ethanol <=> Acetaldehyde. Ethanol + NAD+ <=> Acetaldehyde + NADH + H+ (R00754, EC 1.1.1.1). Catalysed by S-(hydroxymethyl)glutathione dehydrogenase / alcohol dehydrogenase: WQ53_09655; alcohol dehydrogenase, propanol-preferring: WQ53_08350; alcohol / (R,R)-butanediol / aldehyde dehydrogenase: WQ53_09830.
* D-Ribose <=> D-Ribose 5-phosphate. ATP + D-Ribose <=> ADP + D-Ribose 5-phosphate (R01051, EC 2.7.1.15). Catalysed by ribokinase: WQ53_04595.
* ADP-ribose <=> D-Ribose 5-phosphate. ADP-ribose + H2O <=> AMP + D-Ribose 5-phosphate (R01054, EC 3.6.1.13, 3.6.1.-). Catalysed by ADP-ribose diphosphatase: WQ53_04000; ADP compounds hydrolase: WQ53_11990.
* 2-Oxosuccinamate <=> Oxaloacetate. 2-Oxosuccinamate + H2O <=> Oxaloacetate + Ammonia (R00348, EC 3.5.1.3). Catalysed by omega-amidase: WQ53_00970.
* 5-Methylcytosine <=> Thymine. 5-Methylcytosine + H2O <=> Thymine + Ammonia (R01411, EC 3.5.4.1). Catalysed by cytosine/creatinine deaminase: WQ53_06555.
* 1,4-beta-D-Xylan <=> D-Xylose. D-Xylose + 1,4-beta-D-Xylan <=> 1,4-beta-D-Xylan + H2O (R01433, EC 3.2.1.37). Catalysed by xylan 1,4-beta-xylosidase: WQ53_05955.
* D-Xylose <=> D-Xylonolactone. D-Xylose + NAD+ <=> D-Xylonolactone + NADH + H+ (R01429, EC 1.1.1.175). Catalysed by D-xylose 1-dehydrogenase: WQ53_12680.
* D-Xylonate <=> 2-Dehydro-3-deoxy-D-xylonate. D-Xylonate <=> 2-Dehydro-3-deoxy-D-xylonate + H2O (R02429, EC 4.2.1.82). Catalysed by xylonate dehydratase: WQ53_05935.
* 2-Dehydro-3-deoxy-D-xylonate <=> 2,5-Dioxopentanoate. 2-Dehydro-3-deoxy-D-xylonate <=> 2,5-Dioxopentanoate + H2O (R09186, EC 4.2.1.141). Catalysed by 2-dehydro-3-deoxy-D-arabinonate dehydratase: WQ53_05940.
* D-Xylose <=> D-Xylulose (R01432, EC 5.3.1.5). Catalysed by xylose isomerase: WQ53_05980.
* Cob(I)alamin <=> Cobamide coenzyme. ATP + Cob(I)alamin <=> Triphosphate + Cobamide coenzyme (R01492, EC 2.5.1.17). Catalysed by cob(I)alamin adenosyltransferase: WQ53_11855.
* Deoxycytidine <=> dCMP. dCMP + H2O <=> Deoxycytidine + Orthophosphate (R01664, EC 3.1.3.5). Catalysed by 5'-nucleotidase: WQ53_00040; 5'/3'-nucleotidase: WQ53_12330.
* Pyridoxal <=> Pyridoxamine. Pyridoxamine + H2O + Oxygen <=> Pyridoxal + Ammonia + Hydrogen peroxide (R01710, EC 1.4.3.5). Catalysed by pyridoxamine 5'-phosphate oxidase: WQ53_12245.
* Pyridoxal <=> Pyridoxine. Pyridoxine + Oxygen <=> Pyridoxal + Hydrogen peroxide (R01711, EC 1.4.3.5). Catalysed by pyridoxamine 5'-phosphate oxidase: WQ53_12245.
* (R)-S-Lactoylglutathione <=> (R)-Lactate. (R)-S-Lactoylglutathione + H2O <=> Glutathione + (R)-Lactate (R01736, EC 3.1.2.6). Catalysed by hydroxyacylglutathione hydrolase: WQ53_02160.
* 2-Keto-D-gluconic acid <=> D-Gluconic acid. D-Gluconic acid + NADP+ <=> 2-Keto-D-gluconic acid + NADPH + H+ (R01739, EC 1.1.1.215). Catalysed by glyoxylate/hydroxypyruvate/2-ketogluconate reductase: WQ53_01730.
* O-Acetyl-L-homoserine <=> L-Homoserine. Acetyl-CoA + L-Homoserine <=> CoA + O-Acetyl-L-homoserine (R01776, EC 2.3.1.31). Catalysed by homoserine O-acetyltransferase/O-succinyltransferase: WQ53_01030, WQ53_12135.
* O-Acetyl-L-homoserine <=> L-Homocysteine. O-Acetyl-L-homoserine + Thiosulfate + Thioredoxin + H+ <=> L-Homocysteine + Sulfite + Thioredoxin disulfide + Acetate (R02026). Catalysed by cystathionine gamma-synthase: WQ53_12140.
* Arachidonate <=> Phosphatidylcholine. Phosphatidylcholine + H2O <=> 1-Acyl-sn-glycero-3-phosphocholine + Arachidonate (R01317, EC 3.1.1.4). Catalysed by phospholipase A1/A2: WQ53_14645.
* Nicotinamide-beta-riboside <=> Nicotinamide D-ribonucleotide. Nicotinamide D-ribonucleotide + H2O <=> Nicotinamide-beta-riboside + Orthophosphate (R02323, EC 3.1.3.5). Catalysed by 5'-nucleotidase: WQ53_00040; 5'/3'-nucleotidase: WQ53_12330.
* Nicotinamide D-ribonucleotide <=> NAD+. NAD+ + H2O <=> AMP + Nicotinamide D-ribonucleotide (R00103, EC 3.6.1.22, 3.6.1.9). Catalysed by NAD+ diphosphatase: WQ53_05400; nucleoside triphosphate diphosphatase: WQ53_12000.
* Nicotinamide D-ribonucleotide <=> NAD+. ATP + Nicotinamide D-ribonucleotide <=> Diphosphate + NAD+ (R00137, EC 2.7.7.18). Catalysed by nicotinate-nucleotide adenylyltransferase: WQ53_03305.
* Nicotinamide D-ribonucleotide <=> Nicotinate D-ribonucleotide. Nicotinamide D-ribonucleotide + H2O <=> Nicotinate D-ribonucleotide + Ammonia (R02322, EC 3.5.1.42). Catalysed by nicotinamide-nucleotide amidase: WQ53_13215.
* Deoxyuridine <=> dUMP. ATP + Deoxyuridine <=> ADP + dUMP (R02099, EC 2.7.1.21). Catalysed by thymidine kinase: WQ53_08925.
* Deoxyuridine <=> dUMP. dUMP + H2O <=> Deoxyuridine + Orthophosphate (R02102, EC 3.1.3.5). Catalysed by 5'-nucleotidase: WQ53_00040; 5'/3'-nucleotidase: WQ53_12330.
* (R)-S-Lactoylglutathione <=> Methylglyoxal. (R)-S-Lactoylglutathione <=> Glutathione + Methylglyoxal (R02530, EC 4.4.1.5). Catalysed by lactoylglutathione lyase: WQ53_04990.
* beta-D-Fructose 6-phosphate <=> alpha-D-Glucose 6-phosphate. alpha-D-Glucose 6-phosphate <=> beta-D-Fructose 6-phosphate (R02740, EC 5.3.1.9). Catalysed by glucose-6-phosphate isomerase: WQ53_13400.
* 2-Deoxy-D-ribose 5-phosphate <=> Deoxyribose. 2-Deoxy-D-ribose 5-phosphate + ADP <=> Deoxyribose + ATP (R02750, EC 2.7.1.15). Catalysed by ribokinase: WQ53_04595.
* 3-Oxoacyl-[acyl-carrier protein] <=> (3R)-3-Hydroxyacyl-[acyl-carrier protein]. (3R)-3-Hydroxyacyl-[acyl-carrier protein] + NADP+ <=> 3-Oxoacyl-[acyl-carrier protein] + NADPH + H+ (R02767, EC 1.1.1.100). Catalysed by 3-oxoacyl-[acyl-carrier protein] reductase: fabG, WQ53_03460.
* (3R)-3-Hydroxyacyl-[acyl-carrier protein] <=> trans-2,3-Dehydroacyl-[acyl-carrier protein]. (3R)-3-Hydroxyacyl-[acyl-carrier protein] <=> trans-2,3-Dehydroacyl-[acyl-carrier protein] + H2O (R10208, EC 4.2.1.59). Catalysed by 3-hydroxyacyl-[acyl-carrier protein] dehydratase / trans-2-decenoyl-[acyl-carrier protein] isomerase: WQ53_11045; 3-hydroxyacyl-[acyl-carrier-protein] dehydratase: WQ53_12315.
* UDP-N-acetylmuramoyl-L-alanyl-gamma-D-glutamyl-L-lysine <=> UDPMurNAc(oyl-L-Ala-D-gamma-Glu-L-Lys-D-Ala-D-Ala). ATP + UDP-N-acetylmuramoyl-L-alanyl-gamma-D-glutamyl-L-lysine + D-Alanyl-D-alanine <=> ADP + Orthophosphate + UDPMurNAc(oyl-L-Ala-D-gamma-Glu-L-Lys-D-Ala-D-Ala) (R04573, EC 6.3.2.10). Catalysed by UDP-N-acetylmuramoyl-tripeptide--D-alanyl-D-alanine ligase: WQ53_11500.
* UDPMurNAc(oyl-L-Ala-D-gamma-Glu-L-Lys-D-Ala-D-Ala) <=> MurAc(oyl-L-Ala-D-gamma-Glu-L-Lys-D-Ala-D-Ala)-diphospho-undecaprenol. UDPMurNAc(oyl-L-Ala-D-gamma-Glu-L-Lys-D-Ala-D-Ala) + di-trans,poly-cis-Undecaprenyl phosphate <=> UMP + MurAc(oyl-L-Ala-D-gamma-Glu-L-Lys-D-Ala-D-Ala)-diphospho-undecaprenol (R05629, EC 2.7.8.13). Catalysed by phospho-N-acetylmuramoyl-pentapeptide-transferase: WQ53_11505.
* MurAc(oyl-L-Ala-D-gamma-Glu-L-Lys-D-Ala-D-Ala)-diphospho-undecaprenol <=> Undecaprenyl-diphospho-N-acetylmuramoyl-(N-acetylglucosamine)-L-alanyl-gamma-D-glutamyl-L-lysyl-D-alanyl-D-alanine. MurAc(oyl-L-Ala-D-gamma-Glu-L-Lys-D-Ala-D-Ala)-diphospho-undecaprenol + UDP-N-acetyl-alpha-D-glucosamine <=> Undecaprenyl-diphospho-N-acetylmuramoyl-(N-acetylglucosamine)-L-alanyl-gamma-D-glutamyl-L-lysyl-D-alanyl-D-alanine + UDP (R05662, EC 2.4.1.227). Catalysed by UDP-N-acetylglucosamine--N-acetylmuramyl-(pentapeptide) pyrophosphoryl-undecaprenol N-acetylglucosamine transferase: WQ53_11515.
* XTP <=> Xanthosine 5'-phosphate. XTP + H2O <=> Xanthosine 5'-phosphate + Diphosphate (R02720, EC 3.6.1.66). Catalysed by XTP/dITP diphosphohydrolase: WQ53_04450.
* Tropine <=> Tropinone. Tropine + NADP+ <=> Tropinone + NADPH + H+ (R02832, EC 1.1.1.206). Catalysed by tropinone reductase I: WQ53_09545.
* Pantetheine <=> Pantetheine 4'-phosphate. ATP + Pantetheine <=> ADP + Pantetheine 4'-phosphate (R02971, EC 2.7.1.33). Catalysed by type III pantothenate kinase: WQ53_10750.
* UDP-N-acetylmuramoyl-L-alanine <=> UDP-N-acetylmuramate. ATP + UDP-N-acetylmuramate + L-Alanine <=> ADP + Orthophosphate + UDP-N-acetylmuramoyl-L-alanine (R03193, EC 6.3.2.8). Catalysed by UDP-N-acetylmuramate--alanine ligase: murC (WQ53_11520).
* O-Acetyl-L-homoserine <=> L-Cystathionine. O-Acetyl-L-homoserine + L-Cysteine <=> L-Cystathionine + Acetate (R03217, EC 2.5.1.48). Catalysed by cystathionine gamma-synthase: WQ53_12140.
* 3'-AMP <=> Adenosine. 3'-AMP + H2O <=> Adenosine + Orthophosphate (R01562, EC 3.1.3.6). Catalysed by 5'/3'-nucleotidase: WQ53_12330.
* 3'-UMP <=> Uridine. 3'-UMP + H2O <=> Uridine + Orthophosphate (R01877, EC 3.1.3.6). Catalysed by 5'/3'-nucleotidase: WQ53_12330.
* Carbamate <=> Carbamoyl phosphate. ATP + Carbamate <=> ADP + Carbamoyl phosphate (R01395, EC 6.3.5.5). Catalysed by carbamoyl-phosphate synthase large subunit: carB; carbamoyl-phosphate synthase small subunit: WQ53_14575.
* L-Selenocysteine <=> L-Alanine + Hydrogen selenide. L-Selenocysteine + Reduced acceptor <=> Hydrogen selenide + L-Alanine + Acceptor (R03599, EC 4.4.1.16). Catalysed by cysteine desulfurase / selenocysteine lyase: WQ53_13620.
* Linoleate <=> Phosphatidylcholine. Phosphatidylcholine + H2O <=> 1-Acyl-sn-glycero-3-phosphocholine + Linoleate (R07064, EC 3.1.1.4). Catalysed by phospholipase A1/A2: WQ53_14645.
* Glutaminyl-tRNA <=> L-Glutamine. ATP + L-Glutamine + tRNA(Gln) <=> AMP + Diphosphate + Glutaminyl-tRNA (R03652, EC 6.1.1.18). Catalysed by glutaminyl-tRNA synthetase: WQ53_11905.
* Phylloquinone <=> Phylloquinol. Phylloquinone + NADH + H+ <=> Phylloquinol + NAD+ (R03816, EC 1.6.5.2). Catalysed by NAD(P)H dehydrogenase (quinone): WQ53_02550, WQ53_03925.
* 3'-CMP <=> Cytidine. 3'-CMP + H2O <=> Cytidine + Orthophosphate (R02370, EC 3.1.3.6). Catalysed by 5'/3'-nucleotidase: WQ53_12330.
* 3-Hydroxyisovaleryl-CoA <=> 3-Methylcrotonyl-CoA. 3-Hydroxyisovaleryl-CoA <=> 3-Methylcrotonyl-CoA + H2O (R04137, EC 4.2.1.17). Catalysed by 3-hydroxyacyl-CoA dehydrogenase / enoyl-CoA hydratase / 3-hydroxybutyryl-CoA epimerase: WQ53_01940.
* Globoside <=> alpha-D-Galactosyl-(1->4)-beta-D-galactosyl-(1->4)-beta-D-glucosyl-(1<->1)-ceramide. alpha-D-Galactosyl-(1->4)-beta-D-galactosyl-(1->4)-beta-D-glucosyl-(1<->1)-ceramide + N-Acetyl-D-galactosamine <=> Globoside + H2O (R04184, EC 3.2.1.52). Catalysed by hexosaminidase: WQ53_05645, WQ53_06810, WQ53_10285.
* (2S,3S)-3-Hydroxy-2-methylbutanoyl-CoA <=> 2-Methylacetoacetyl-CoA. (2S,3S)-3-Hydroxy-2-methylbutanoyl-CoA + NAD+ <=> 2-Methylacetoacetyl-CoA + NADH + H+ (R04203, EC 1.1.1.35). Catalysed by 3-hydroxyacyl-CoA dehydrogenase / enoyl-CoA hydratase / 3-hydroxybutyryl-CoA epimerase: WQ53_01940.
* (2S,3S)-3-Hydroxy-2-methylbutanoyl-CoA <=> 2-Methylbut-2-enoyl-CoA. (2S,3S)-3-Hydroxy-2-methylbutanoyl-CoA <=> 2-Methylbut-2-enoyl-CoA + H2O (R04204, EC 4.2.1.17). Catalysed by 3-hydroxyacyl-CoA dehydrogenase / enoyl-CoA hydratase / 3-hydroxybutyryl-CoA epimerase: WQ53_01940.
* N-Acetyl-D-galactosaminyl-(N-acetylneuraminyl)-D-galactosyl-D-glucosylceramide <=> GM3. N-Acetyl-D-galactosaminyl-(N-acetylneuraminyl)-D-galactosyl-D-glucosylceramide + H2O <=> GM3 + N-Acetyl-D-galactosamine (R04586, EC 3.2.1.52). Catalysed by hexosaminidase: WQ53_05645, WQ53_06810, WQ53_10285.
* Phenylpropanoate <=> cis-3-(Carboxy-ethyl)-3,5-cyclo-hexadiene-1,2-diol. Phenylpropanoate + Oxygen + NADH + H+ <=> cis-3-(Carboxy-ethyl)-3,5-cyclo-hexadiene-1,2-diol + NAD+ (R06782, EC 1.14.12.19). Catalysed by 3-phenylpropionate/trans-cinnamate dioxygenase ferredoxin component: WQ53_13610.
* Se-Methyl-L-selenocysteine <=> Methaneselenol. Se-Methyl-L-selenocysteine + H2O <=> Pyruvate + Ammonia + Methaneselenol (R09366, EC 4.4.1.1). Catalysed by cystathionine gamma-lyase: WQ53_11135.
* L-Selenocysteine <=> L-Selenocystathionine. O-Phosphorylhomoserine + L-Selenocysteine <=> L-Selenocystathionine + Orthophosphate (R04944, EC 2.5.1.48). Catalysed by cystathionine gamma-synthase: WQ53_12140.
* L-Selenocystathionine <=> Selenohomocysteine. L-Selenocystathionine + H2O <=> Selenohomocysteine + Ammonia + Pyruvate (R04941, EC 4.4.1.13). Catalysed by cysteine-S-conjugate beta-lyase: WQ53_11450.
* Selenohomocysteine <=> L-Selenomethionine. Selenohomocysteine + 5-Methyltetrahydropteroyltri-L-glutamate <=> L-Selenomethionine + Tetrahydropteroyltri-L-glutamate (R09365, EC 2.1.1.13, 2.1.1.14). Catalysed by 5-methyltetrahydrofolate--homocysteine methyltransferase: WQ53_14375, WQ53_14380; 5-methyltetrahydropteroyltriglutamate--homocysteine methyltransferase: WQ53_07625.
* L-Selenomethionine <=> Methaneselenol. L-Selenomethionine + H2O <=> Methaneselenol + Ammonia + 2-Oxobutanoate (R04770, EC 4.4.1.1). Catalysed by cystathionine gamma-lyase: WQ53_11135.
* L-Selenomethionine <=> Selenomethionyl-tRNA(Met). ATP + L-Selenomethionine + tRNA(Met) <=> AMP + Diphosphate + Selenomethionyl-tRNA(Met) (R04773, EC 6.1.1.10). Catalysed by methionyl-tRNA synthetase: WQ53_01820.
* L-Selenocysteine <=> L-Selenocystathionine. O-Succinyl-L-homoserine + L-Selenocysteine <=> L-Selenocystathionine + Succinate (R04946, EC 2.5.1.48). Catalysed by cystathionine gamma-synthase: WQ53_12140.
* D-Urobilinogen <=> Bilirubin beta-diglucuronide. Bilirubin beta-diglucuronide + 2 H2O + 3 Reduced acceptor <=> D-Urobilinogen + 2 D-Glucuronate + 3 Acceptor (R04979, EC 3.2.1.31). Catalysed by beta-glucuronidase: WQ53_06475.
* GA2 <=> Lactosylceramide. GA2 + H2O <=> Lactosylceramide + N-Acetyl-D-galactosamine (R03492, EC 3.2.1.52). Catalysed by hexosaminidase: WQ53_05645, WQ53_06810, WQ53_10285.
* Guanosine 3'-phosphate <=> Guanosine. Guanosine 3'-phosphate + H2O <=> Guanosine + Orthophosphate (R02148, EC 3.1.3.6). Catalysed by 5'/3'-nucleotidase: WQ53_12330.
* trans-3-Chloroallyl aldehyde <=> trans-3-Chloro-2-propene-1-ol. trans-3-Chloro-2-propene-1-ol + NAD+ <=> trans-3-Chloroallyl aldehyde + NADH + H+ (R05233, EC 1.1.1.1). Catalysed by S-(hydroxymethyl)glutathione dehydrogenase / alcohol dehydrogenase: WQ53_09655; alcohol dehydrogenase, propanol-preferring: WQ53_08350.
* cis-3-Chloroallyl aldehyde <=> cis-3-Chloro-2-propene-1-ol. cis-3-Chloro-2-propene-1-ol + NAD+ <=> cis-3-Chloroallyl aldehyde + NADH + H+ (R05234, EC 1.1.1.1). Catalysed by S-(hydroxymethyl)glutathione dehydrogenase / alcohol dehydrogenase: WQ53_09655; alcohol dehydrogenase, propanol-preferring: WQ53_08350.
* cis-2-Chloro-4-carboxymethylenebut-2-en-1,4-olide <=> 2-Chloromaleylacetate. cis-2-Chloro-4-carboxymethylenebut-2-en-1,4-olide + H2O <=> 2-Chloromaleylacetate (R05511, EC 3.1.1.45). Catalysed by carboxymethylenebutenolidase: WQ53_01775, WQ53_09975.
* 1-(1-Alkenyl)-sn-glycero-3-phosphoethanolamine <=> O-1-Alk-1-enyl-2-acyl-sn-glycero-3-phosphoethanolamine. O-1-Alk-1-enyl-2-acyl-sn-glycero-3-phosphoethanolamine + H2O <=> 1-(1-Alkenyl)-sn-glycero-3-phosphoethanolamine + Carboxylate (R07379, EC 3.1.1.4). Catalysed by phospholipase A1/A2: WQ53_14645.
* 4-Fluoromuconolactone <=> 2-Maleylacetate. 4-Fluoromuconolactone + H2O <=> 2-Maleylacetate + Hydrofluoric acid (R08121, EC 3.1.1.45). Catalysed by carboxymethylenebutenolidase: WQ53_01775, WQ53_09975.
* Linamarin <=> Acetone cyanohydrin. Linamarin + H2O <=> Acetone cyanohydrin + beta-D-Glucose (R10040, EC 3.2.1.21). Catalysed by beta-glucosidase: WQ53_05620, WQ53_05950, WQ53_07590, WQ53_10525; beta-glucosidase: WQ53_05625.
* (S)-2-Aminobutanoate <=> 2-Oxobutanoate. (S)-2-Aminobutanoate + 2-Oxoglutarate <=> 2-Oxobutanoate + L-Glutamate (R10991, EC 2.6.1.42). Catalysed by branched-chain amino acid aminotransferase: WQ53_04690.
* (S)-2-Aminobutanoate <=> gamma-L-Glutamyl-L-2-aminobutyrate. ATP + L-Glutamate + (S)-2-Aminobutanoate <=> ADP + Orthophosphate + gamma-L-Glutamyl-L-2-aminobutyrate (R10993, EC 6.3.2.2). Catalysed by glutamate---cysteine ligase: WQ53_09595.
* gamma-L-Glutamyl-L-2-aminobutyrate <=> Ophthalmate. ATP + gamma-L-Glutamyl-L-2-aminobutyrate + Glycine <=> ADP + Orthophosphate + Ophthalmate (R10994, EC 6.3.2.3). Catalysed by glutathione synthase: WQ53_11940.
* UDP-N-acetylmuramoyl-L-alanine <=> UDP-N-acetyl-alpha-D-muramoyl-L-alanyl-L-glutamate. ATP + UDP-N-acetylmuramoyl-L-alanine + L-Glutamate <=> ADP + Orthophosphate + UDP-N-acetyl-alpha-D-muramoyl-L-alanyl-L-glutamate (R12272, EC 6.3.2.53). Catalysed by UDP-N-acetylmuramoyl-L-alanine---L-glutamate ligase: murD (WQ53_12435).
* UDP-N-acetyl-alpha-D-muramoyl-L-alanyl-L-glutamate <=> UDP-N-acetylmuramoyl-L-alanyl-D-glutamate. ATP + UDP-N-acetyl-alpha-D-muramoyl-L-alanyl-L-glutamate + H2O <=> AMP + Diphosphate + UDP-N-acetylmuramoyl-L-alanyl-D-glutamate (R12271, EC 5.1.1.23). Catalysed by UDP-N-acetyl-alpha-D-muramoyl-L-alanyl-L-glutamate epimerase: WQ53_12430.
* Daidzin <=> Daidzein. Daidzin + H2O <=> Daidzein + beta-D-Glucose (R13051, EC 3.2.1.21). Catalysed by beta-glucosidase: WQ53_05620, WQ53_05950, WQ53_07590, WQ53_10525; beta-glucosidase: WQ53_05625.
* Acyl-[acyl-carrier protein] + Malonyl-[acyl-carrier protein] <=> 3-Oxoacyl-[acyl-carrier protein] + CO2 + Acyl-carrier protein (R02768, EC 2.3.1.179, 2.3.1.41). Catalysed by 3-oxoacyl-[acyl-carrier-protein] synthase I: WQ53_09395, WQ53_11040; 3-oxoacyl-[acyl-carrier-protein] synthase II: WQ53_01975.

[Other genes on the map]
* WQ53_06025: cbb3-type cytochrome c oxidase subunit I [K00404; EC 7.1.1.9]
* WQ53_06030: peptidase S41 [K00405]
* WQ53_06040: cytochrome [K00406]
* WQ53_06035: hypothetical protein [K00407]
* WQ53_12545: ubiquinol-cytochrome [K00411; EC 7.1.1.8]
* WQ53_12550: cytochrome [K00412]
* WQ53_12555: ubiquinol cytochrome [K00413]
* WQ53_08955: aminotransferase [K00507; EC 1.14.19.1]
* WQ53_06210: ATP synthase F0F1 subunit [K02108]
* WQ53_06200: ATP synthase subunit [K02109]
* WQ53_06205: ATP F0F1 synthase subunit [K02110]
* WQ53_06190: ATP F0F1 synthase subunit alpha [K02111; EC 7.1.2.2, 7.2.2.1]
* WQ53_06180: ATP synthase F0F1 subunit beta [K02112; EC 7.1.2.2, 7.2.2.1]
* WQ53_06195: ATP synthase F0F1 subunit delta [K02113]
* WQ53_06175: ATP synthase F0F1 subunit epsilon [K02114]
* WQ53_06185: ATP F0F1 synthase subunit gamma [K02115]
* WQ53_06950: cysteine ABC transporter substrate-binding protein [K02258]
* WQ53_06955: cytochrome oxidase subunit I [K02274; EC 7.1.1.9]
* WQ53_06960: cytochrome B5 [K02275; EC 7.1.1.9]
* WQ53_06945: MFS transporter [K02276; EC 7.1.1.9]
* WQ53_00820: cytochrome o ubiquinol oxidase subunit III [K02299]
* WQ53_00825: cytochrome [K02300]
* WQ53_06665: O-antigen polymerase [K02847; EC 2.4.99.26]
* WQ53_11490: cell division protein [K03587; EC 3.4.16.4]
* WQ53_12095: peptidoglycan transglycosylase [K03814; EC 2.4.99.28]
* WQ53_09490: pyridine nucleotide-disulfide oxidoreductase [K03885; EC 1.6.5.9]
* WQ53_04415: penicillin-binding protein [K05365; EC 2.4.99.28, 3.4.16.4]
* WQ53_04190: peptidase [K05366; EC 2.4.99.28, 3.4.16.4]
* WQ53_06480: D-alanyl-D-alanine carboxypeptidase [K07258; EC 3.4.16.4]
* WQ53_02720: peptidase [K07260; EC 3.4.17.14]
* WQ53_00215: cytochrome B561 [K15408; EC 7.1.1.9]
* WQ53_02475: phosphorylcholine phosphatase [K21830; EC 3.1.3.75]

The pathway described above: Metabolic pathways - Pseudoxanthomonas suwonensis J1
KEGG pathway psuw01100

[Modules complete in this genome]
* Valine/isoleucine biosynthesis, pyruvate => valine / 2-oxobutanoate => isoleucine (M00019)
* Shikimate pathway, phosphoenolpyruvate + erythrose-4P => chorismate (M00022)
* Tryptophan biosynthesis, chorismate => tryptophan (M00023)
* Phenylalanine biosynthesis, chorismate => phenylpyruvate => phenylalanine (M00024)
* Tyrosine biosynthesis, chorismate => HPP => tyrosine (M00025)
* Riboflavin biosynthesis, plants and bacteria, GTP => riboflavin/FMN/FAD (M00125)
* Tetrahydrofolate biosynthesis, GTP => THF (M00126)
* Histidine biosynthesis, PRPP => histidine (M00026)
* Ornithine biosynthesis, glutamate => ornithine (M00028)
* De novo purine biosynthesis, PRPP + glutamine => IMP (M00048)
* Adenine ribonucleotide biosynthesis, IMP => ADP,ATP (M00049)
* Guanine ribonucleotide biosynthesis, IMP => GDP,GTP (M00050)
* Pyrimidine ribonucleotide biosynthesis, UMP => UDP/UTP,CDP/CTP (M00052)
* Cytochrome c oxidase, cbb3-type (M00156)
* Deoxyribonucleotide biosynthesis, ADP/GDP/CDP/UDP => dATP/dGTP/dCTP/dUTP (M00053)
* Methionine salvage pathway (M00034)
* Leucine degradation, leucine => acetoacetate + acetyl-CoA (M00036)
* beta-Oxidation, acyl-CoA synthesis (M00086)
* Glucuronate degradation, glucuronate => pyruvate + glyceraldehyde-3P (M00061)
* CMP-KDO biosynthesis, ribulose-5P => CMP-KDO (M00063)
* Cysteine biosynthesis, homocysteine + serine => cysteine (M00338)
* Tyrosine degradation, tyrosine => homogentisate (M00044)
* Histidine degradation, histidine => N-formiminoglutamate => glutamate (M00045)
* NADH:quinone oxidoreductase, prokaryotes (M00144)
* Succinate dehydrogenase, prokaryotes (M00149)
* Citrate cycle, first carbon oxidation, oxaloacetate => 2-oxoglutarate (M00010)
* Citrate cycle, second carbon oxidation, 2-oxoglutarate => oxaloacetate (M00011)
* Glyoxylate cycle (M00012)
* Glycolysis, core module involving three-carbon compounds (M00002)
* Pentose phosphate pathway (Pentose phosphate cycle) (M00004)
* PRPP biosynthesis, ribose-5P => PRPP (M00005)
* Pentose phosphate pathway, oxidative phase, glucose-6P => ribulose-5P (M00006)
* Glycolysis (Embden-Meyerhof pathway), glucose => pyruvate (M00001)
* Glutathione biosynthesis, glutamate => glutathione (M00118)
* Pantothenate biosynthesis, valine/L-aspartate => pantothenate (M00119)
* Pentose phosphate pathway, non-oxidative phase, fructose-6P => ribose-5P (M00007)
* Entner-Doudoroff pathway, glucose-6P => glyceraldehyde-3P + pyruvate (M00008)
* Citrate cycle (TCA cycle, Krebs cycle) (M00009)
* Proline biosynthesis, glutamate => proline (M00015)
* Lysine biosynthesis, succinyl-DAP pathway, aspartate => lysine (M00016)
* Methionine biosynthesis, aspartate => homoserine => methionine (M00017)
* Threonine biosynthesis, aspartate => homoserine => threonine (M00018)
* Coenzyme A biosynthesis, pantothenate => CoA (M00120)
* Heme biosynthesis, plants and bacteria, glutamate => heme (M00121)
* Biotin biosynthesis, pimeloyl-ACP/CoA => biotin (M00123)
* Assimilatory sulfate reduction, sulfate => H2S (M00176)
* Cytochrome bc1 complex respiratory unit (M00151)
* Cytochrome c oxidase, prokaryotes (M00155)
* UDP-Glc biosynthesis, Glc => UDP-Glc (M00549)
* Galactonate degradation, De Ley-Doudoroff pathway, galactonate => glycerate-3P (M00552)
* Glycine cleavage system (M00621)
* Cytochrome o ubiquinol oxidase (M00417)
* Assimilatory nitrate reduction, nitrate => ammonia (M00531)
* Isoleucine biosynthesis, threonine => 2-oxobutanoate => isoleucine (M00570)
* F-type ATPase, prokaryotes and chloroplasts (M00157)
* Leucine biosynthesis, 2-oxoisovalerate => 2-oxoisocaproate (M00432)
* Fatty acid biosynthesis, initiation (M00082)
* Fatty acid biosynthesis, elongation (M00083)
* CAM (Crassulacean acid metabolism), dark (M00168)
* Pyruvate oxidation, pyruvate => acetyl-CoA (M00307)
* beta-Oxidation (M00087)
* Phosphatidylethanolamine (PE) biosynthesis, PA => PS => PE (M00093)
* Siroheme biosynthesis, glutamyl-tRNA => siroheme (M00846)
* dTDP-L-Rha biosynthesis, Glc-1P => dTDP-L-Rha (M00793)
* Arginine biosynthesis, glutamate => acetylcitrulline => arginine (M00845)
* Lipoic acid biosynthesis, plants and bacteria, octanoyl-ACP => dihydrolipoyl-E2/H (M00881)
* Molybdenum cofactor biosynthesis, GTP => molybdenum cofactor (M00880)
* Pyrimidine deoxyribonucleotide biosynthesis, UDP => dTTP (M00938)
* Proline degradation, proline => glutamate (M00970)
* UDP-GlcNAc biosynthesis, prokaryotes, Fru-6P => UDP-GlcNAc (M00909)
* UDP-MurNAc biosynthesis, Fru-6P => UDP-MurNAc (M00995)
* GDP-L-Fuc biosynthesis, GDP-Man => GDP-L-Fuc (M01016)
* PreQ1 biosynthesis, GTP => 7-Aminomethyl-7-deazaguanine (M00988)
* UDP-GlcA/GalA biosynthesis, UDP-Glc => UDP-GlcA => UDP-GalA (M00999)
* UDP-MurNAc biosynthesis, anhMurNAc => UDP-MurNAc (M00996)
* Methylcitrate cycle (M00982)
* GDP-Man biosynthesis, Fru-6P => GDP-Man (M01000)
